# Oxidative phosphorylation - Stutzerimonas stutzeri 28a24
KEGG pathway pstt00190
Organism: Stutzerimonas stutzeri 28a24 (Prokaryotes > Bacteria > other Gammaproteobacteria > Stutzerimonas)
Genes are placed on KEGG's reference pathway by orthology. The organism may not use every step.
Only part of this genome's gene assignments is listed here.
Class: Metabolism > Energy metabolism

## Reactions
  Succinate + Quinone => Fumarate + Hydroquinone. Quinone + Succinate <=> Hydroquinone + Fumarate (R02164, EC 1.3.5.1). Catalysed by succinate dehydrogenase flavoprotein subunit: sdhA (CH92_08780); succinate dehydrogenase iron-sulfur subunit: sdhB (CH92_08785); succinate dehydrogenase cytochrome b subunit: CH92_08770; succinate dehydrogenase membrane anchor subunit: CH92_08775.
  Ubiquinone + NADH + H+ => Ubiquinol + NAD+. Ubiquinone + NADH + H+ + 4 H+ <=> Ubiquinol + NAD+ + 4 H+ (R11945, EC 7.1.1.2). Catalysed by NADH-quinone oxidoreductase subunit A: CH92_13170; NADH-quinone oxidoreductase subunit B: CH92_13175; NADH-quinone oxidoreductase subunit E: CH92_13185; NADH-quinone oxidoreductase subunit F: CH92_13190; NADH-quinone oxidoreductase subunit G: CH92_13195; NADH-quinone oxidoreductase subunit H: CH92_13200; NADH-quinone oxidoreductase subunit I: CH92_13205; NADH-quinone oxidoreductase subunit J: CH92_13210; NADH-quinone oxidoreductase subunit K: CH92_13215; NADH-quinone oxidoreductase subunit L: CH92_13220; NADH-quinone oxidoreductase subunit M: CH92_13225; NADH-quinone oxidoreductase subunit N: CH92_13230; NADH-quinone oxidoreductase subunit C/D: CH92_13180.

## Other genes on the map
  CH92_08615: cytochrome c oxidase cbb3-type subunit IV [K00407]
  CH92_16975: ubiquinol-cytochrome c reductase iron-sulfur subunit [K00411; EC 7.1.1.8]
  CH92_16970: ubiquinol-cytochrome c reductase cytochrome b subunit [K00412]
  CH92_16965: ubiquinol-cytochrome c reductase cytochrome c1 subunit [K00413]
  CH92_13335: cytochrome bd ubiquinol oxidase subunit I [K00425; EC 7.1.1.7]
  CH92_13330: cytochrome bd ubiquinol oxidase subunit II [K00426; EC 7.1.1.7]
  CH92_02420: polyphosphate kinase [K00937; EC 2.7.4.1]
  CH92_18115: inorganic pyrophosphatase [K01507; EC 3.6.1.1]
  CH92_21875: F-type H+-transporting ATPase subunit a [K02108]
  CH92_21865: F-type H+-transporting ATPase subunit b [K02109]
  CH92_21870: F-type H+-transporting ATPase subunit c [K02110]
  CH92_21855: F-type H+/Na+-transporting ATPase subunit alpha [K02111; EC 7.1.2.2, 7.2.2.1]
  CH92_21845: F-type H+/Na+-transporting ATPase subunit beta [K02112; EC 7.1.2.2, 7.2.2.1]
  CH92_21860: F-type H+-transporting ATPase subunit delta [K02113]
  CH92_21840: F-type H+-transporting ATPase subunit epsilon [K02114]
  CH92_21850: F-type H+-transporting ATPase subunit gamma [K02115]
  CH92_00550: heme o synthase [K02257; EC 2.5.1.141]
  CH92_00520: cytochrome c oxidase assembly protein subunit 11 [K02258]
  CH92_00545: heme a synthase [K02259; EC 1.17.99.9]
  CH92_00515: cytochrome oxidase subunit I [K02274; EC 7.1.1.9]
  CH92_08680: cytochrome B561 [K02275; EC 7.1.1.9]
  CH92_00525: MFS transporter [K02276; EC 7.1.1.9]
  CH92_17840: NADH:quinone reductase (non-electrogenic) [K03885; EC 1.6.5.9]
  CH92_15010: polyphosphate kinase [K22468; EC 2.7.4.34]

## Modules complete in this genome
  Cytochrome c oxidase, cbb3-type (M00156)
  NADH:quinone oxidoreductase, prokaryotes (M00144)
  Succinate dehydrogenase, prokaryotes (M00149)
  Cytochrome bc1 complex respiratory unit (M00151)
  Cytochrome c oxidase, prokaryotes (M00155)
  F-type ATPase, prokaryotes and chloroplasts (M00157)
